One subsystem of 242231.10 (emmamglass/PATHGENN), a genome-scale metabolic model of Neisseria gonorrhoeae FA 1090: 12 reactions and 6 genes.
The model file names no subsystems; reactions are grouped by the subsystem or pathway that their identifiers have in BiGG, VMH, KEGG or MetaCyc, so a group may be only a fragment of its pathway.
Identifiers like ngo:NGO1665 are KEGG genes, often of other species, which seem to stand in for this genome's matching genes.

- 2-Oxoglutarate + L-Valine <=> 3-Methyl-2-oxobutanoate + L-Glutamate in the cytosol. Valine Transaminase (EC 2.6.1.42, 2.6.1.6), encoded by ngo:NGO1665.
- L-Isoleucine + 2-Oxoglutarate <=> 3MOP + L-Glutamate in the cytosol. Isoleucine Transaminase (EC 2.6.1.42), encoded by ngo:NGO1665.
- L-Leucine + 2-Oxoglutarate <=> 4MOP + L-Glutamate in the cytosol. BRANCHED-CHAINAMINOTRANSFERLEU-RXN (EC 2.6.1.42, 2.6.1.6, 2.6.1.67), encoded by ngo:NGO1665.
- TPP + H+ + 4MOP <=> 3-Methyl-1-hydroxybutyl-TPP + CO2 in the cytosol. 3-methyl-2-oxobutanoate dehydrogenase, 4-Methyl-2-oxopentanoate transforming (EC 1.2.4.4), encoded by sta:STHERM_c19760.
- TPP + H+ + 3MOP <=> 2-Methyl-1-hydroxybutyl-TPP + CO2 in the cytosol. 3-methyl-2-oxobutanoate dehydrogenase, 3-Methyl-2-oxopentanoate transforming (EC 1.2.4.4), encoded by sta:STHERM_c19760.
- TPP + H+ + 3-Methyl-2-oxobutanoate <=> CO2 + 2-Methyl-1-hydroxypropyl-TPP in the cytosol. 3-methyl-2-oxobutanoate dehydrogenase (EC 1.2.4.4), encoded by sta:STHERM_c19760.
- 2-Methyl-1-hydroxypropyl-TPP + Lipoamide <=> TPP + S-(2-Methylpropionyl)-dihydrolipoamide in the cytosol. 3-methyl-2-oxobutanoate dehydrogenase, 2-Methyl-1-hydroxypropyl-ThPP transforming (EC 1.2.4.4), encoded by sta:STHERM_c19760.
- Isovaleryl-CoA + FAD <=> Dimethylacryloyl-CoA + FADH2 in the cytosol. Isovaleryl-Coa Dehydrogenase (EC 1.3.8.4, 1.3.99.10, 1.3.99.3), encoded by pamn:JCM7685_2177 or sphz:E3D81_05400.
- H2O + Dimethylacryloyl-CoA <=> 3-Hydroxyisovaleryl-CoA in the cytosol. Enoyl-Coa Hydratase, 3-Hydroxyisovaleryl-Coa Forming (EC 4.2.1.17), encoded by dex:HWD60_13890.
- Methacrylyl-CoA + H2O <=> (S)-3-Hydroxyisobutyryl-CoA in the cytosol. (S)-3-Hydroxyisobutyryl-CoA hydro-lyase (EC 4.2.1.17), encoded by dex:HWD60_13890.
- 2-methyl-3-hydroxy-butyryl-CoA <=> Tiglyl-CoA + H2O in the cytosol. Unsaturated Acyl-Coa Hydratase (EC 4.2.1.17), encoded by dex:HWD60_13890.
- (2R)-3-hydroxy-2-methylpropanoate + NAD <=> (2S)-2-methyl-3-oxopropanoate + NADH + H+ in the cytosol. 3-Hydroxy-2-methylpropanoate:NAD+ oxidoreductase (EC 1.1.1.31, 1.1.1.35), encoded by ngo:NGO1243.

Subsystem: Valine, leucine and isoleucine degradation